Sulfur metabolism in Rubrivivax gelatinosus IL144
Subsystem of KBase model GCF_000284255.1, a genome-scale metabolic model of Rubrivivax gelatinosus IL144. It holds 4 reactions and 3 genes.
The model file names no subsystems; reactions are grouped by the subsystem or pathway that their identifiers have in BiGG, VMH, KEGG or MetaCyc, so a group may be only a fragment of its pathway.

1. AMP,sulfite:thioredoxin-disulfide oxidoreductase(adenosine-5'-phosphosulfate-forming) (rxn05256_c0), EC 1.8.4.10
   APS + trdrd => AMP + H+ + Sulfite + trdox  (cytosol)
   Genes: RGE_RS11420

2. hydrogen-sulfide:NADP+ oxidoreductase (rxn00623_c0), EC 1.8.1.2, 1.8.2.2
   3 H2O + 3 NADP + H2S <=> 3 NADPH + 3 H+ + Sulfite  (cytosol)
   Genes: RGE_RS11430

3. adenosine 3',5'-bisphosphate,sulfite:oxidized-thioredoxin oxidoreductase (3'-phosphoadenosine-5'-phosphosulfate -forming) (rxn05239_c0), EC 1.8.4.8
   3-phosphoadenylylsulfate + trdrd => Adenosine 3-5-bisphosphate + H+ + Sulfite + trdox  (cytosol)
   Genes: RGE_RS11420

4. FMNH2-dependent monooxygenase (methanesulfonate) (rxn08468_c0), EC 1.14.14.34
   O2 + FMNH2 + methanesulfonate => H2O + FMN + Formaldehyde + H+ + Sulfite  (cytosol)
   Genes: RGE_RS12370